One subsystem of filtered-Reactions.tbl (DriesClose/Validation-PaRMMoSaHN), a genome-scale metabolic model of an organism or community that the file does not name: 7 reactions and 22 genes.

1. ATP phosphohydrolase (protein-secreting), EC 7.1.2.2, 3.6.3.14
   H2O + ATP -> H+ + ADP + Phosphate  (cytosol)
   Genes: ((KMAKEL_06600 or KMAKEL_11590) and (KMAKEL_06610 or KMAKEL_09005 or KMAKEL_11580)) or KMAKEL_01480 or KMAKEL_03635 or KMAKEL_10610 or KMAKEL_11385 or KMAKEL_12490 or KMAKEL_14280 or KMAKEL_17835 or KMAKEL_17950 or KMAKEL_19670 or KMAKEL_21460

2. alpha-amylase, EC 3.2.1.1
   Starch <-> Dextrin  (cytosol)
   Genes: KMAKEL_03100 or KMAKEL_03110 or KMAKEL_13490

3. alpha or beta glcosidase (acting on maltotridecaose), EC 3.2.1.1
   6 H2O + Maltotridecaose-e0 -> D-Glucose + 6 Maltose  (extracellular space)
   Genes: KMAKEL_03100 or KMAKEL_03110 or KMAKEL_13490

4. Maltose-ABC transport, EC 3.6.3.18, 3.6.3.19, 3.A.1.1.-
   H2O [cytosol] + ATP [cytosol] + Maltose [extracellular space] -> H+ [cytosol] + Maltose [cytosol] + ADP [cytosol] + Phosphate [cytosol]
   Genes: KMAKEL_05075 or KMAKEL_12040 or KMAKEL_13625 or KMAKEL_18135

5. alpha or beta glcosidase (acting on maltooctaose), EC 3.2.1.1
   3 H2O + Maltooctaose-e0 -> 4 Maltose  (extracellular space)
   Genes: KMAKEL_03100 or KMAKEL_03110 or KMAKEL_13490

6. alpha or beta glcosidase (acting on maltohexose), EC 3.2.1.1
   2 H2O + Maltohexaose-e0 -> 3 Maltose  (extracellular space)
   Genes: KMAKEL_03100 or KMAKEL_03110 or KMAKEL_13490

7. alpha or beta glcosidase (acting on maltoundecaose), EC 3.2.1.1
   5 H2O + Maltoundecaose-e0 -> D-Glucose + 5 Maltose  (extracellular space)
   Genes: KMAKEL_03100 or KMAKEL_03110 or KMAKEL_13490

Genes: KMAKEL_06600, KMAKEL_11590, KMAKEL_06610, KMAKEL_09005, KMAKEL_11580, KMAKEL_01480, KMAKEL_03635, KMAKEL_10610, KMAKEL_11385, KMAKEL_12490, KMAKEL_14280, KMAKEL_17835, KMAKEL_17950, KMAKEL_19670, KMAKEL_21460, KMAKEL_05075, KMAKEL_12040, KMAKEL_13625, KMAKEL_18135, KMAKEL_03100, KMAKEL_03110, KMAKEL_13490

Subsystem: EXC-STARCH-N27